One subsystem of AGORA2 Cutibacterium acnes 266, a genome-scale metabolic model of Cutibacterium acnes 266, version 2.01: 6 reactions and 9 genes.

reaction | equation | compartment | EC | gene rule | PMID
S-Alkyl-L-cysteine S-oxide alkyl-sulfenate-lyase | S-Alkyl-L-cysteine S-oxide ⇌ 2-aminoacrylic acid + Alkyl sulfenate | cytosol | - | WP_002519144.1 | -
thiol-containing-reductant:hydroperoxide oxidoreductase | 2 Aryl thiol + Hydroperoxide ⇌ H2O + alcohol + Oxidized thiol-containing reductant (R-S-S-R) | cytosol | - | WP_002514430.1 or WP_002515818.1 or WP_002516758.1 | -
2-mercaptoethanesulfonate,acetoacetate:NADP+ oxidoreductase | Acetoacetate + Coenzyme M + NADP+ ⇌ CO2 + NADPH + 2-(2-Oxopropylthio)ethanesulfonate | cytosol | - | WP_002515813.1 | -
S-Methyl-3-phospho-1-thio-D-glycerate phosphohydrolase | H2O + S-Methyl-3-phospho-1-thio-D-glycerate ⇌ H+ + S-Methyl-1-thio-D-glycerate + phosphate | cytosol | - | PAZ_RS11525 | -
Thioredoxin reductase (EC 1.8.1.9) | H+ + NADPH + Oxidized thioredoxin ⇌ NADP+ + Reduced thioredoxin | cytosol | 1.8.1.9 | PAZ_RS11460 | -
Thiosulfate thiol sulfurtransferase | 2 Reduced glutathione + thiosulfate(2-) ⇌ Oxidized glutathione + Hydrogen sulfide + Sulfite | cytosol | - | PAZ_RS05560 or WP_002516976.1 | -

Genes: WP_002519144.1, WP_002514430.1, WP_002515818.1, WP_002516758.1, WP_002515813.1, PAZ_RS11525, PAZ_RS11460, PAZ_RS05560, WP_002516976.1

Subsystem: Sulfur metabolism